Path2Models BMID000000142139: D-Alanine metabolism
Organism: Cronobacter sakazakii SP291
2 reactions and 4 genes.
The model assigns no subsystems; reactions are grouped by the KEGG pathway of their KEGG reaction, so a group may be only a fragment of its pathway. Arrows are two-way because the pipeline did not curate directions.

1. D-alanine:D-alanine ligase (ADP-forming) (MNXR614_i), EC 6.3.2.4
   H(+) + D-alanyl-D-alanine + ADP + phosphate <=> 2 D-alanine zwitterion + ATP  (intracellular)
   Genes: CSSP291_13920 or CSSP291_15025

2. alanine racemase (MNXR626_i), EC 5.1.1.1
   D-alanine zwitterion <=> L-alanine zwitterion  (intracellular)
   Genes: CSSP291_00450 or CSSP291_07170